585528.11 (emmamglass/bacterialvaginosis_interactions): Fructose and mannose metabolism
Organism: Gardnerella vaginalis ATCC 14018 = JCM 11026
7 reactions and 7 genes.
The model file names no subsystems; reactions are grouped by the subsystem or pathway that their identifiers have in BiGG, VMH, KEGG or MetaCyc, so a group may be only a fragment of its pathway.
Identifiers like gvg:HMPREF0421_20694 are KEGG genes, often of other species, which seem to stand in for this genome's matching genes.

1. L-fucose:NAD+ 1-oxidoreductase, EC 1.1.1.122
   NAD + L-Fucose <=> L-Fucono-1,5-lactone + NADH + H+  (cytosol)
   Genes: gvg:HMPREF0421_20694

2. L-Fuconate hydro-lyase, EC 4.2.1.68
   L-Fuconate => 2-Dehydro-3-deoxy-L-fuconate + H2O  (cytosol)
   Genes: gvg:HMPREF0421_20695

3. Mannose-1-Phosphate Guanylyltransferase, EC 2.7.7.13
   D-Mannose1-phosphate + GTP => GDP-mannose + PPi  (cytosol)
   Genes: ful:C4N20_04100

4. L-Fuculose-1-Phosphate Lactaldehyde-Lyase, EC 4.1.2.17
   L-Fuculose1-phosphate <=> Glycerone-phosphate + L-Lactaldehyde  (cytosol)
   Genes: rpne:NCTC8284_00979

5. D-Fructose 1-phosphate D-glyceraldehyde-3-phosphate-lyase, EC 4.1.2.13
   D-fructose-1-phosphate <=> D-Glyceraldehyde + Glycerone-phosphate  (cytosol)
   Genes: gvg:HMPREF0421_20056

6. D-Mannose 6-phosphate 1,6-phosphomutase, EC 5.4.2.8
   D-Mannose1-phosphate <=> D-mannose-6-phosphate  (cytosol)
   Genes: hea:HL652_03140

7. ATP:D-fructose 6-phosphotransferase, EC 2.7.1.1, 2.7.1.4
   ATP + D-Fructose <=> ADP + H+ + 6-O-phosphonato-beta-D-fructofuranose  (cytosol)
   Genes: gvh:HMPREF9231_0350